AGORA 1.03 Nevskia ramosa DSM 11499: Alanine and aspartate metabolism
Organism: Nevskia ramosa DSM 11499
10 reactions and 13 genes.

- L-alanine + glyoxylate -> Glycine + pyruvate in the cytosol. Alanine glyoxylate aminotransferase (irreversible) (EC 2.6.1.44), encoded by g.207204.CDS.3723 and g.207204.CDS.3723.
- L-alanine + Water + Nicotinamide adenine dinucleotide <-> proton + Nicotinamide adenine dinucleotide - reduced + Ammonium + pyruvate in the cytosol. Alanine dehydrogenase (EC 1.4.1.1), encoded by g.207204.CDS.508.
- L-alanine <-> D-alanine in the cytosol. Alanine Racemase (EC 5.1.1.1), encoded by g.207204.CDS.309.
- 2 D-alanine + ATP -> ADP + D-Alanyl-D-alanine + proton + hydrogenphosphate in the cytosol. D-alanine--D-alanine ligase (EC 6.3.2.4), encoded by unknown gene.
- D-alanine + Flavin adenine dinucleotide oxidized + Water -> Flavin adenine dinucleotide reduced + Ammonium + pyruvate in the cytosol. D-Amino acid dehydrogenase (EC 1.4.99.1), encoded by g.207204.CDS.3585.
- L-asparagine + Water -> L-aspartate(1-) + Ammonium in the cytosol. L-Asparagine Amidohydrolase / Cyanoamino Acid Metabolism / Nitrogen Metabolism Ec:3.5.1.1 Ec:3.5.1.38, encoded by g.207204.CDS.957 or g.207204.CDS.1399 or g.207204.CDS.1600.
- L-aspartate(1-) + ATP + L-citrulline <-> AMP + N(omega)-(L-Arginino)succinate + proton + Diphosphate in the cytosol. argininosuccinate synthase, reversible, encoded by g.207204.CDS.3161.
- N(omega)-(L-Arginino)succinate <-> L-argininium(1+) + Fumarate in the cytosol. Argininosuccinate Lyase (EC 4.3.2.1), encoded by g.207204.CDS.1325.
- L-aspartate(1-) -> Fumarate + Ammonium in the cytosol. L-aspartase (EC 4.3.1.1), no gene assigned.
- 2-Oxoglutarate + L-aspartate(1-) <-> L-glutamate(1-) + Oxaloacetate in the cytosol. Aspartate Transaminase (EC 2.6.1.1), encoded by g.207204.CDS.1263 or g.207204.CDS.712 or g.207204.CDS.2117 or g.207204.CDS.3921.

Genes: g.207204.CDS.3723, g.207204.CDS.508, g.207204.CDS.309, g.207204.CDS.1325, g.207204.CDS.3161, g.207204.CDS.1263, g.207204.CDS.712, g.207204.CDS.2117, g.207204.CDS.3921, g.207204.CDS.3585, g.207204.CDS.957, g.207204.CDS.1399, g.207204.CDS.1600